One subsystem of AGORA2 Pseudomonas fragi B25, a genome-scale metabolic model of Pseudomonas fragi B25, version 2.01: 9 reactions and 10 genes.
Reactions are grouped by the subsystem they have in other AGORA2 strains.

1. 4-amino-5-hydroxymethyl-2-methylpyrimidine synthetase
   5-amino-1-(5-phospho-D-ribosyl)imidazole + H2O -> 4-Amino-5-hydroxymethyl-2-methylpyrimidine + glycolaldehyde + 0.5 O2 + phosphate  (cytoplasm)
   Genes: O5A_RS0121535
   MetaNetX MNXR80464

2. hydroxymethylpyrimidine kinase (ATP), EC 2.7.1.49
   4-Amino-5-hydroxymethyl-2-methylpyrimidine + ATP -> 4-Amino-2-methyl-5-phosphomethylpyrimidine + ADP + H+  (cytoplasm)
   Genes: O5A_RS0100755
   MetaNetX MNXR2985

3. phosphomethylpyrimidine kinase, EC 2.7.4.7
   4-Amino-2-methyl-5-phosphomethylpyrimidine + ATP -> 2-Methyl-4-amino-5-hydroxymethylpyrimidine diphosphate + ADP  (cytoplasm)
   Genes: O5A_RS0100755
   MetaNetX MNXR69768

4. thiamine-phosphate diphosphorylase, EC 2.5.1.3
   2-Methyl-4-amino-5-hydroxymethylpyrimidine diphosphate + 4-Methyl-5-(2-phosphoethyl)-thiazole + H+ -> Diphosphate + Thiamin monophosphate  (cytoplasm)
   Genes: O5A_RS0100750
   MetaNetX MNXR55960

5. thiamine-phosphate kinase, EC 2.7.4.16
   ATP + Thiamin monophosphate -> ADP + Thiamine diphosphate  (cytoplasm)
   Genes: O5A_RS0100460

6. 4-amino-2-methyl-5-phosphomethylpyrimidine synthetase
   5-amino-1-(5-phospho-D-ribosyl)imidazole + H2O + NAD+ -> 4-Amino-2-methyl-5-phosphomethylpyrimidine + 2 Formate + 3 H+ + NADH  (cytoplasm)
   MetaNetX MNXR68362

7. Glycine oxidase, EC 1.4.3.19
   Glycine + O2 -> Hydrogen peroxide + Iminoglycine  (cytoplasm)
   Genes: O5A_RS0101560
   MetaNetX MNXR94114

8. Glycine oxidase, EC 1.4.3.19, 1.4.3.3
   Glycine + H2O + O2 -> glyoxylate + Hydrogen peroxide + Ammonium  (cytoplasm)
   Genes: O5A_RS0101560

9. thiazole phosphate synthesis
   ATP + L-cysteine + 1-deoxy-D-xylulose 5-phosphate + L-tyrosine -> 4-Hydroxy-benzyl alcohol + 4-Methyl-5-(2-phosphoethyl)-thiazole + L-alanine + AMP + CO2 + H2O + H+ + Diphosphate  (cytoplasm)
   Genes: O5A_RS0117775 and unknown genes and (O5A_RS0116950 or O5A_RS0115360) and O5A_RS0104460 and O5A_RS0117770
   MetaNetX MNXR69971

Genes: O5A_RS0121535, O5A_RS0101560, O5A_RS0100755, O5A_RS0117775, O5A_RS0116950, O5A_RS0115360, O5A_RS0104460, O5A_RS0117770, O5A_RS0100460, O5A_RS0100750

Subsystem: Thiamine metabolism